Pathway: Galactose metabolism - Undibacterium sp. YM2
KEGG pathway uny00052
Organism: Undibacterium sp. YM2 (Prokaryotes > Bacteria > Betaproteobacteria > Undibacterium)
Derived from the reference map by orthology, which does not show that the pathway is active here.
Only part of this genome's gene assignments is listed here.
Class: Metabolism > Carbohydrate metabolism

Reactions:
- D-Galactonate => 2-Dehydro-3-deoxy-D-galactonate. D-Galactonate <=> 2-Dehydro-3-deoxy-D-galactonate + H2O (R03033, EC 4.2.1.6). Catalysed by galactonate dehydratase: dgoD (UNDYM_2684).
- 2-Dehydro-3-deoxy-D-galactonate => 2-Dehydro-3-deoxy-6-phospho-D-galactonate. ATP + 2-Dehydro-3-deoxy-D-galactonate <=> ADP + 2-Dehydro-3-deoxy-6-phospho-D-galactonate (R03387, EC 2.7.1.58). Catalysed by 2-dehydro-3-deoxygalactonokinase: dgoK (UNDYM_2683).
- Lactose => alpha-D-Glucose + D-Galactose. Lactose + H2O <=> alpha-D-Glucose + D-Galactose (R01678, EC 3.2.1.23). Catalysed by beta-galactosidase: bga (UNDYM_4652).
- alpha-D-Glucose <=> alpha-D-Glucose 6-phosphate. ATP + alpha-D-Glucose <=> ADP + alpha-D-Glucose 6-phosphate (R01786, EC 2.7.1.2). Catalysed by glucokinase: UNDYM_1077.
- Galactan => D-Galactose. Galactan + H2O <=> D-Galactose + Galactan (R01105, EC 3.2.1.23). Catalysed by beta-galactosidase: bga.
- Sucrose => D-Glucose + D-Fructose. Sucrose + H2O <=> D-Fructose + D-Glucose (R00801, EC 3.2.1.20). Catalysed by alpha-glucosidase: aglA (UNDYM_1078).
- D-Glucose 1-phosphate <=> UDP-glucose. UTP + D-Glucose 1-phosphate <=> Diphosphate + UDP-glucose (R00289, EC 2.7.7.9). Catalysed by UTP--glucose-1-phosphate uridylyltransferase: galU (UNDYM_2541).

Modules complete in this genome:
- Galactonate degradation, De Ley-Doudoroff pathway, galactonate => glycerate-3P (M00552)
